Model Exported from COBRA Toolbox (emilpaulitz/PCM): Cyanoamino acid metabolism
Organism: an organism or community that the file does not name
3 reactions.

1. L-cysteine hydrogen-sulfide-lyase (adding HCN), EC 4.4.1.9
   Cysteine + Hydrogen cyanide <-> H+, proton + Hydrosulfide + 3-Cyano-L-alanine  (chloroplast)
   Note: Evidence and GPR from Uniprot or BRENDA

2. L-asparagine hydro-lyase (3-cyanoalanine-forming), EC 3.5.5.4, 4.2.1.65
   H2O, water + 3-Cyano-L-alanine -> L-Asparagine  (chloroplast)
   Note: Evidence and GPR from Uniprot or BRENDA

3. L-asparagine amidohydrolase, EC 3.5.1.1, 3.5.1.38, 3.5.5.4
   H2O, water + L-Asparagine -> Ammonia + Aspartate  (chloroplast)
   Note: Evidence and GPR from Uniprot or BRENDA